A KEGG organism pathway
Organism: Bombilactobacillus bombi (Prokaryotes > Bacteria > Bacilli > Bombilactobacillus)
The steps and any description are KEGG's general ones. This genome's genes are matched to them by orthology.
Only part of this genome's gene assignments is listed here.

## Reactions
  2-Hydroxymuconate <=> gamma-Oxalocrotonate (R03966, EC 5.3.2.6). Catalysed by 4-oxalocrotonate tautomerase: DS830_02720.
  2-Hydroxy-5-methyl-cis,cis-muconate <=> 2-Oxo-5-methyl-cis-muconate (R05389, EC 5.3.2.6). Catalysed by 4-oxalocrotonate tautomerase: DS830_02720.
  4-Methylbenzyl alcohol => p-Tolualdehyde. 4-Methylbenzyl alcohol + NAD+ <=> p-Tolualdehyde + NADH + H+ (R05282, EC 1.1.1.90). Catalysed by aryl-alcohol dehydrogenase: DS830_06190.
  2-Methylbenzyl alcohol => 2-Methylbenzaldehyde. 2-Methylbenzyl alcohol + NAD+ <=> 2-Methylbenzaldehyde + NADH + H+ (R05348, EC 1.1.1.90). Catalysed by aryl-alcohol dehydrogenase: DS830_06190.
  3-Methylbenzyl alcohol => 3-Methylbenzaldehyde. 3-Methylbenzyl alcohol + NAD+ <=> 3-Methylbenzaldehyde + NADH + H+ (R05347, EC 1.1.1.90). Catalysed by aryl-alcohol dehydrogenase: DS830_06190.
  Benzyl alcohol => Benzaldehyde. Benzyl alcohol + NAD+ <=> Benzaldehyde + NADH + H+ (R01763, EC 1.1.1.90). Catalysed by aryl-alcohol dehydrogenase: DS830_06190.
  2-Carboxy-2,5-dihydro-5-oxofuran-2-acetate => 2-Oxo-2,3-dihydrofuran-5-acetate. 2-Carboxy-2,5-dihydro-5-oxofuran-2-acetate <=> 2-Oxo-2,3-dihydrofuran-5-acetate + CO2 (R03470, EC 4.1.1.44). Catalysed by 4-carboxymuconolactone decarboxylase: DS830_02815, DS830_07075, DS830_08560.

The pathway described above: Degradation of aromatic compounds - Bombilactobacillus bombi
KEGG pathway lbm01220
Class: Pathway map
